iBWG_1329 (pascalaldo/bigg_models_data): Nucleotide Salvage Pathway
Organism: an organism or community that the file does not name
140 reactions and 77 genes.

- H2O + 2',3'-Cyclic UMP -> H+ + 3'-UMP in the periplasm. 2',3'-cyclic-nucleotide phosphodiesterase (UMP) (periplasm) (EC 3.1.4.16), encoded by BWG_3924.
- H2O + 3'-UMP -> Phosphate + Uridine in the periplasm. 3'-nucleotidase (UMP) (periplasm) (EC 3.1.3.6), encoded by BWG_3924.
- H2O + 2',3'-Cyclic CMP -> 3'-cmp + H+ in the periplasm. 2',3'-cyclic-nucleotide phosphodiesterase (CMP) (periplasm) (EC 3.1.4.16), encoded by BWG_3924.
- H2O + 3'-cmp -> Phosphate + Cytidine in the periplasm. 3'-nucleotidase (CMP) (periplasm) (EC 3.1.3.6), encoded by BWG_3924.
- H2O + 2',3'-Cyclic AMP -> 3'-AMP + H+ in the periplasm. 2',3'-cyclic-nucleotide phosphodiesterase (AMP) (periplasm) (EC 3.1.4.16), encoded by BWG_3924.
- H2O + 3'-AMP -> Adenosine + Phosphate in the periplasm. 3'-nucleotidase (AMP) (periplasm) (EC 3.1.3.6), encoded by BWG_3924.
- H2O + 2',3'-Cyclic GMP -> 3'-GMP + H+ in the periplasm. 2',3'-cyclic-nucleotide phosphodiesterase (GMP) (periplasm) (EC 3.1.4.16), encoded by BWG_3924.
- H2O + 3'-GMP -> Phosphate + Guanosine in the periplasm. 3'-nucleotidase (GMP) (periplasm) (EC 3.1.3.6), encoded by BWG_3924.
- ATP + AMP <-> 2 ADP in the cytosol. adenylate kinase (EC 2.7.4.3), encoded by BWG_0355.
- AMP + GTP <-> GDP + ADP in the cytosol. adentylate kinase (GTP) (EC 2.7.4.10, 2.7.4.4), encoded by BWG_0355.
- ATP -> cAMP + Diphosphate in the cytosol. adenylate cyclase (EC 4.6.1.1), encoded by BWG_3485.
- cAMP + H2O -> AMP + H+ in the cytosol. 3',5'-cyclic-nucleotide phosphodiesterase (EC 3.1.4.17, 3.1.4.53), encoded by BWG_1310.
- ADPribose + H2O -> alpha-D-Ribose 5-phosphate + AMP + 2 H+ in the cytosol. ADPribose diphosphatase (EC 3.6.1.13), encoded by BWG_3088 or BWG_2747.
- AMP + H2O -> Adenine + alpha-D-Ribose 5-phosphate in the cytosol. AMP nucleosidase (EC 3.2.2.4), encoded by BWG_1779.
- Adenine + H+ + H2O -> Hypoxanthine + Ammonium in the cytosol. adenine deaminase (EC 3.5.4.2), encoded by BWG_3356.
- Hypoxanthine + H2O + NAD+ -> NADH + H+ + Xanthine in the cytosol. hypoxanthine dehydrogenase (EC 1.17.1.4), encoded by BWG_2592 and BWG_2593 and BWG_2594.
- Phosphate + Xanthosine <-> alpha-D-Ribose 1-phosphate + Xanthine in the cytosol. purine-nucleoside phosphorylase (Xanthosine) (EC 2.4.2.-, 2.4.2.1), encoded by BWG_2168.
- Phosphate + Adenosine <-> Adenine + alpha-D-Ribose 1-phosphate in the cytosol. purine-nucleoside phosphorylase (Adenosine) (EC 2.4.2.1), encoded by BWG_4076.
- Adenine + 5-Phospho-alpha-D-ribose 1-diphosphate -> AMP + Diphosphate in the cytosol. adenine phosphoribosyltransferase (EC 2.4.2.7, 2.4.2.8), encoded by BWG_0350.
- Phosphate + Deoxyadenosine <-> Adenine + 2-Deoxy-D-ribose 1-phosphate in the cytosol. purine-nucleoside phosphorylase (Deoxyadenosine) (EC 2.4.2.1), encoded by BWG_4076.
- Phosphate + Deoxyuridine <-> Uracil + 2-Deoxy-D-ribose 1-phosphate in the cytosol. deoxyuridine phosphorylase (EC 2.4.2.1, 2.4.2.2, 2.4.2.3), encoded by BWG_4074 or BWG_4076.
- Phosphate + Deoxyguanosine <-> Guanine + 2-Deoxy-D-ribose 1-phosphate in the cytosol. purine-nucleoside phosphorylase (Deoxyguanosine) (EC 2.4.2.1, 2.4.2.4), encoded by BWG_2168 or BWG_4076.
- Phosphate + Deoxyinosine <-> 2-Deoxy-D-ribose 1-phosphate + Hypoxanthine in the cytosol. purine-nucleoside phosphorylase (Deoxyinosine) (EC 2.4.2.1, 2.4.2.4), encoded by BWG_2168 or BWG_4076.
- Phosphate + Thymidine <-> Thymine + 2-Deoxy-D-ribose 1-phosphate in the cytosol. thymidine phosphorylase (EC 2.4.2.2, 2.4.2.4), encoded by BWG_4074.
- Hypoxanthine + 5-Phospho-alpha-D-ribose 1-diphosphate -> IMP + Diphosphate in the cytosol. hypoxanthine phosphoribosyltransferase (Hypoxanthine) (EC 2.4.2.8), encoded by BWG_0220 or BWG_0118.
- IMP + H2O -> Phosphate + Inosine in the cytosol. 5'-nucleotidase (IMP) (EC 3.1.3.5, 3.1.3.99), encoded by BWG_2480.
- Inosine + H2O -> Hypoxanthine + D-Ribose in the cytosol. Inosine hydrolase (EC 3.2.2.1, 3.2.2.2, 3.2.2.8), encoded by BWG_0028.
- Inosine + Phosphate <-> Hypoxanthine + alpha-D-Ribose 1-phosphate in the cytosol. purine-nucleoside phosphorylase (Inosine) (EC 2.4.2.1, 2.4.2.15), encoded by BWG_2168 or BWG_4076.
- Phosphate + Guanosine <-> alpha-D-Ribose 1-phosphate + Guanine in the cytosol. purine-nucleoside phosphorylase (Guanosine) (EC 2.4.2.1, 2.4.2.15), encoded by BWG_2168 or BWG_4076.
- H+ + H2O + Guanine -> Ammonium + Xanthine in the cytosol. guanine deaminase (EC 3.5.4.3), encoded by BWG_2609.
- H2O + Xanthine + NAD+ -> H+ + Urate + NADH in the cytosol. xanthine dehydrogenase (EC 1.17.1.4), encoded by BWG_2592 and BWG_2593 and BWG_2594.
- 5-Phospho-alpha-D-ribose 1-diphosphate + Xanthine -> Diphosphate + Xanthosine 5'-phosphate in the cytosol. xanthine phosphoribosyltransferase (EC 2.4.2.22, 2.4.2.8), encoded by BWG_0220.
- H2O + Xanthosine 5'-phosphate -> Phosphate + Xanthosine in the cytosol. 5'-nucleotidase (XMP) (EC 3.1.3.5), encoded by BWG_2480.
- Xanthosine + H2O -> Xanthine + D-Ribose in the cytosol. Xanthosine hydrolase (EC 3.2.2.1), encoded by BWG_0028.
- 5-Phospho-alpha-D-ribose 1-diphosphate + Guanine -> GMP + Diphosphate in the cytosol. guanine phosphoribosyltransferase (EC 2.4.2.22, 2.4.2.7, 2.4.2.8), encoded by BWG_0220 or BWG_0118.
- ATP + GMP <-> GDP + ADP in the cytosol. guanylate kinase (GMP:ATP) (EC 2.7.4.8), encoded by BWG_3339.
- GMP + H2O -> Phosphate + Guanosine in the cytosol. 5'-nucleotidase (GMP) (EC 3.1.3.5), encoded by BWG_2480.
- ATP + Guanosine -> GMP + H+ + ADP in the cytosol. guanosine kinase (EC 2.7.1.73), encoded by BWG_0358.
- Phosphate + Uridine <-> alpha-D-Ribose 1-phosphate + Uracil in the cytosol. pyrimidine-nucleoside phosphorylase (uracil) (EC 2.4.2.2, 2.4.2.3), encoded by BWG_3509.
- NAD+ + 5,6-dihydrouracil <-> NADH + H+ + Uracil in the cytosol. dihydrouracil dehydrogenase (NAD) (EC 1.3.1.1), encoded by BWG_1929 and BWG_1928.
- O2 + NADH + H+ + Uracil -> Ureidoacrylate peracid + NAD+ in the cytosol. pyrimidine oxygenase, encoded by BWG_0866 and BWG_0861.
- Ureidoacrylate peracid + H2O -> H+ + Peroxyaminoacrylate + Carbamate in the cytosol. peroxyureidoacrylate hydrolase (EC 3.5.1.110), encoded by BWG_0865.
- 2 H+ + Carbamate -> CO2 + Ammonium in the cytosol. carbamate deaminase (EC 3.5.1.110, 4.2.1.104), spontaneous (no gene).
- NADH + Peroxyaminoacrylate -> H2O + NAD+ + 3-Aminoacrylate in the cytosol. peroxyaminoacrylate reductase, encoded by BWG_0864.
- H+ + H2O + 3-Aminoacrylate -> Malonate semialdehyde + Ammonium in the cytosol. 3-aminoacrylate hydrolase (EC 3.5.1.-), encoded by BWG_0863.
- Malonate semialdehyde + NADPH + H+ -> 3-Hydroxypropanoate + NADP+ in the cytosol. malonic semialdehyde reductase (EC 1.1.1.-, 1.1.1.298), encoded by BWG_0862 or BWG_1359.
- 5-Phospho-alpha-D-ribose 1-diphosphate + Uracil -> Diphosphate + UMP in the cytosol. uracil phosphoribosyltransferase (EC 2.4.2.9), encoded by BWG_2262.
- H2O + UMP -> Phosphate + Uridine in the cytosol. 5'-nucleotidase (UMP) (EC 3.1.3.5), encoded by BWG_2480 or BWG_4065.
- Uridine + GTP -> GDP + H+ + UMP in the cytosol. uridine kinase (GTP:Uridine) (EC 2.7.1.48), encoded by BWG_1856.
- ATP + UMP <-> UDP + ADP in the cytosol. UMP kinase (EC 2.7.4.14, 2.7.4.22, 2.7.4.4), encoded by BWG_0762 or BWG_0163.
- ATP + Inosine -> IMP + H+ + ADP in the cytosol. insosine kinase (EC 2.7.1.73), encoded by BWG_0358.
- 2 ATP + H+ -> P1,P4-Bis(5'-adenosyl) tetraphosphate + Diphosphate in the cytosol. Ap4A synthetase (EC 2.7.7), encoded by BWG_2615.
- P1,P4-Bis(5'-adenosyl) tetraphosphate + H2O -> 2 H+ + 2 ADP in the cytosol. Ap4A hydrolase (EC 3.6.1.41), encoded by BWG_0047.
- P1,P5-Bis(5'-adenosyl) pentaphosphate + H2O -> ATP + 2 H+ + ADP in the cytosol. Ap5A hydrolase (EC 3.6.1.61), encoded by BWG_0047.
- ATP + H+ + H2O -> ITP + Ammonium in the cytosol. ATP amine hydrolysis (spontaneous) (EC 3.5.4.17, 3.5.4.18), spontaneous (no gene).
- AMP + ITP <-> IDP + ADP in the cytosol. adentylate kinase (ITP), encoded by BWG_0355.
- ITP + H2O -> Phosphate + H+ + IDP in the cytosol. nucleoside-triphosphatase (ITP) (EC 3.6.1, 3.6.1.5), encoded by BWG_3876 or BWG_4086.
- ITP + H2O -> IMP + H+ + Diphosphate in the cytosol. Nucleoside triphosphate pyrophosphorylase (itp) (EC 3.6.1.-, 3.6.1.8, 3.6.1.9), encoded by BWG_2676.
- CMP + H2O -> alpha-D-Ribose 5-phosphate + Cytosine in the cytosol. CMP nucleosidase (EC 3.2.2.10), no gene assigned.
- ATP + CMP <-> CDP + ADP in the cytosol. cytidylate kinase (CMP) (EC 2.7.4.14, 2.7.4.25), encoded by BWG_0762.
- CDP + ATP <-> CTP + ADP in the cytosol. nucleoside-diphosphate kinase (ATP:CDP) (EC 2.7.4.6), encoded by BWG_2282 or BWG_0355.
- H2O + CTP -> CDP + Phosphate + H+ in the cytosol. nucleoside-triphosphatase (CTP) (EC 3.6.1.15, 3.6.1.5), encoded by BWG_3876.
- CDP + Reduced thioredoxin -> H2O + Oxidized thioredoxin + dCDP in the cytosol. ribonucleoside-diphosphate reductase (CDP) (EC 1.17.4.1), encoded by ((BWG_2007 and BWG_2008) and BWG_3464) or ((BWG_2007 and BWG_2008) and BWG_2346).
- ATP + dCMP <-> ADP + dCDP in the cytosol. cytidylate kinase (dCMP) (EC 2.7.4.13, 2.7.4.14, 2.7.4.25), encoded by BWG_0762.
- ATP + dCDP <-> ADP + dCTP in the cytosol. nucleoside-diphosphate kinase (ATP:dCDP) (EC 2.7.4.6), encoded by BWG_0355 or BWG_2282.
- H+ + H2O + dCTP -> dUTP + Ammonium in the cytosol. dCTP deaminase (EC 3.5.4.13), encoded by BWG_1855.
- dUTP + H2O -> H+ + dUMP + Diphosphate in the cytosol. dUTP diphosphatase (EC 3.6.1.-, 3.6.1.23, 3.6.1.9), encoded by BWG_3331 or BWG_2024.
- dUMP + H2O -> Phosphate + Deoxyuridine in the cytosol. 5'-nucleotidase (dUMP) (EC 3.1.3.5, 3.1.3.89), encoded by BWG_2065 or BWG_2480 or BWG_4065.
- ATP + Deoxyuridine -> H+ + dUMP + ADP in the cytosol. deoxyuridine kinase (ATP:Deoxyuridine) (EC 2.7.1.145, 2.7.1.21), encoded by BWG_1065.
- 5,10-Methylenetetrahydrofolate + dUMP -> 7,8-Dihydrofolate + dTMP in the cytosol. thymidylate synthase (EC 2.1.1.45), encoded by BWG_2562.
- ATP + dTMP <-> dTDP + ADP in the cytosol. dTMP kinase (EC 2.7.4.12, 2.7.4.13, 2.7.4.9), encoded by BWG_0946.
- ATP + dTDP <-> dTTP + ADP in the cytosol. nucleoside-diphosphate kinase (ATP:dTDP) (EC 2.7.4.6), encoded by BWG_0355 or BWG_2282.
- dTTP + H2O -> H+ + dTMP + Diphosphate in the cytosol. Nucleoside triphosphate pyrophosphorylase (dttp) (EC 3.6.1.19, 3.6.1.9), encoded by BWG_2516 or BWG_2024.
- H2O + dTMP -> Phosphate + Thymidine in the cytosol. 5'-nucleotidase (dTMP) (EC 3.1.3.35, 3.1.3.5, 3.1.3.89), encoded by BWG_2065 or BWG_2480 or BWG_4065.
- ATP + Thymidine -> H+ + ADP + dTMP in the cytosol. thymidine kinase (ATP:thymidine) (EC 2.7.1.145, 2.7.1.21), encoded by BWG_1065.
- ATP + dUMP <-> ADP + dUDP in the cytosol. uridylate kinase dUMP (EC 2.7.4.13, 2.7.4.4, 2.7.4.9), encoded by BWG_0163.
- ATP + dUDP <-> dUTP + ADP in the cytosol. nucleoside-diphosphate kinase (ATP:dUDP) (EC 2.7.4.6), encoded by BWG_2282 or BWG_0355.
- H2O + dCTP -> dCMP + H+ + Diphosphate in the cytosol. Nucleoside triphosphate pyrophosphorylase (dctp) (EC 3.6.1.12, 3.6.1.65, 3.6.1.9), encoded by BWG_2516 or BWG_2024 or BWG_1572.
- dCMP + H2O -> Phosphate + Deoxycytidine in the cytosol. 5'-nucleotidase (dCMP) (EC 3.1.3.5, 3.1.3.89), encoded by BWG_2480 or BWG_2065.
- H+ + H2O + Deoxycytidine -> Deoxyuridine + Ammonium in the cytosol. deoxycytidine deaminase (EC 3.5.4.5), encoded by BWG_1925.
- CDP + glutaredoxin (reduced) -> glutaredoxin (oxidized) + H2O + dCDP in the cytosol. ribonucleoside-diphosphate reductase (CDP) (glutaredoxin), encoded by (BWG_0702 and (BWG_2418 and BWG_2419)) or (BWG_3301 and (BWG_2418 and BWG_2419)) or (BWG_1469 and (BWG_2418 and BWG_2419)) or (BWG_0912 and (BWG_2418 and BWG_2419)).
- H2O + CTP -> CMP + H+ + Diphosphate in the cytosol. Nucleoside triphosphate pyrophosphorylase (ctp) (EC 3.6.1.65, 3.6.1.8, 3.6.1.9), encoded by BWG_1572 or BWG_2516.
- 2 Flavodoxin reduced + 2 H+ + CTP -> H2O + 2 flavodoxin semi oxidized + dCTP in the cytosol. ribonucleoside-triphosphate reductase (CTP) (flavodoxin), encoded by (BWG_0545 and BWG_3593 and BWG_3946 and BWG_3945) or (BWG_2620 and BWG_3593 and BWG_3946 and BWG_3945) or (BWG_0545 and BWG_3946) or (BWG_2620 and BWG_3946).
- P1,P4-Bis(5'-guanosyl) tetraphosphate + H2O -> 2 GDP + 2 H+ in the cytosol. Gp4G hydrolase, encoded by BWG_0047.
- H+ + H2O + GTP -> XTP + Ammonium in the cytosol. GTP amine hydrolysis (spontaneous), spontaneous (no gene).
- XTP + H2O -> Phosphate + H+ + XDP in the cytosol. nucleoside-triphosphatase (XTP) (EC 3.6.1), encoded by BWG_4086.
- XTP + H2O -> Xanthosine 5'-phosphate + H+ + Diphosphate in the cytosol. Nucleoside triphosphate pyrophosphorylase (xtp) (EC 3.6.1.-, 3.6.1.66), encoded by BWG_2676.
- GTP -> Diphosphate + 3',5'-Cyclic GMP in the cytosol. guanylate cyclase (EC 4.6.1.1, 4.6.1.2), no gene assigned.
- 3',5'-Cyclic GMP + H2O -> GMP + H+ in the cytosol. 3',5'-cyclic-nucleotide phosphodiesterase (EC 3.1.4.17, 3.1.4.35), encoded by BWG_1310.
- GDP + ATP <-> GTP + ADP in the cytosol. nucleoside-diphosphate kinase (ATP:GDP) (EC 2.7.4.6), encoded by BWG_0355 or BWG_2282.
- ATP + UDP <-> ADP + UTP in the cytosol. nucleoside-diphosphate kinase (ATP:UDP) (EC 2.7.4.6), encoded by BWG_0355 or BWG_2282.
- H2O + UTP -> H+ + Diphosphate + UMP in the cytosol. Nucleoside triphosphate pyrophosphorylase (utp) (EC 3.6.1.8, 3.6.1.9), encoded by BWG_2516.
- 2 Flavodoxin reduced + 2 H+ + UTP -> dUTP + 2 flavodoxin semi oxidized + H2O in the cytosol. ribonucleoside-triphosphate reductase (UTP) (flavodoxin), encoded by (BWG_0545 and BWG_3593 and BWG_3946 and BWG_3945) or (BWG_2620 and BWG_3593 and BWG_3946 and BWG_3945) or (BWG_0545 and BWG_3946) or (BWG_2620 and BWG_3946).
- ATP + Nicotinate D-ribonucleotide + H+ <-> Deamino-NAD+ + Diphosphate in the cytosol. nicotinate-nucleotide adenylyltransferase (EC 2.7.7.1, 2.7.7.18), encoded by BWG_0510.
- H2O + Xanthosine 5'-phosphate -> Phosphate + Xanthosine in the periplasm. 5'-nucleotidase (XMP) (EC 3.1.3.5), encoded by BWG_0361 or BWG_3769.
- H2O + IMP -> Phosphate + Inosine in the periplasm. 5'-nucleotidase (IMP) (EC 3.1.3.5, 3.1.3.99), encoded by BWG_0361 or BWG_3769.
- H2O + dIMP -> Phosphate + Deoxyinosine in the periplasm. 5'-nucleotidase (dIMP) (periplasm), encoded by BWG_0361 or BWG_3769.
- H2O + dUMP -> Phosphate + Deoxyuridine in the periplasm. 5'-nucleotidase (dUMP) (EC 3.1.3.5, 3.1.3.89), encoded by BWG_0361 or BWG_3769.
- H2O + UMP -> Phosphate + Uridine in the periplasm. 5'-nucleotidase (UMP) (EC 3.1.3.5), encoded by BWG_0361 or BWG_3769.
- H2O + dCMP -> Deoxycytidine + Phosphate in the periplasm. 5'-nucleotidase (dCMP) (EC 3.1.3.5, 3.1.3.89), encoded by BWG_0361 or BWG_3769.
- H2O + CMP -> Phosphate + Cytidine in the cytosol. 5'-nucleotidase (CMP) (EC 3.1.3.5, 3.1.3.91), encoded by BWG_2480.
- H+ + H2O + Cytidine -> Uridine + Ammonium in the cytosol. cytidine deaminase (EC 3.5.4.5), encoded by BWG_1925.
- Cytidine + GTP -> GDP + CMP + H+ in the cytosol. cytidine kinase (GTP) (EC 2.7.1.213, 2.7.1.48), encoded by BWG_1856.
- H2O + CMP -> Phosphate + Cytidine in the periplasm. 5'-nucleotidase (CMP) (EC 3.1.3.5, 3.1.3.91), encoded by BWG_0361 or BWG_3769.
- H2O + dTMP -> Phosphate + Thymidine in the periplasm. 5'-nucleotidase (dTMP) (EC 3.1.3.35, 3.1.3.5, 3.1.3.89), encoded by BWG_0361 or BWG_3769.
- H2O + dAMP -> Phosphate + Deoxyadenosine in the periplasm. 5'-nucleotidase (dAMP) (EC 3.1.3.5, 3.1.3.89), encoded by BWG_0361 or BWG_3769.
- AMP + H2O -> Phosphate + Adenosine in the cytosol. 5'-nucleotidase (AMP) (EC 3.1.3.5), encoded by BWG_2480.
- Adenosine + H+ + H2O -> Inosine + Ammonium in the cytosol. Adenosine deaminase (EC 3.5.4.4), encoded by BWG_1437.
- ATP + Adenosine -> AMP + H+ + ADP in the cytosol. adenosine kinase (EC 2.7.1.20, 2.7.1.74), encoded by BWG_0355.
- H2O + AMP -> Adenosine + Phosphate in the periplasm. 5'-nucleotidase (AMP) (EC 3.1.3.5), encoded by BWG_0361 or BWG_3769.
- H2O + dGMP -> Phosphate + Deoxyguanosine in the periplasm. 5'-nucleotidase (dGMP) (EC 3.1.3.5, 3.1.3.89), encoded by BWG_0361 or BWG_3769.
- H2O + GMP -> Phosphate + Guanosine in the periplasm. 5'-nucleotidase (GMP) (EC 3.1.3.5), encoded by BWG_0361 or BWG_3769.
- H2O + ATP -> Phosphate + H+ + ADP in the cytosol. nucleoside-triphosphatase (ATP) (EC 3.6.1.15, 3.6.1.3, 3.6.1.5), encoded by BWG_0521 or BWG_3876.
- GTP + H2O -> GDP + Phosphate + H+ in the cytosol. nucleoside-triphosphatase (GTP) (EC 3.6.1.15, 3.6.1.5, 3.6.5.1), encoded by BWG_3876.
- H2O + GTP -> GDP + H+ + Phosphate in the periplasm. nucleoside-triphosphatase (GTP) (periplasm) (EC 3.6.1.15, 3.6.1.5, 3.6.5.1), encoded by BWG_0832.
- GTP + H2O -> GMP + H+ + Diphosphate in the cytosol. Nucleoside triphosphate pyrophosphorylase (gtp) (EC 3.6.1.-, 3.6.1.8, 3.6.1.9), encoded by BWG_0094 or BWG_2516.
- ATP + H2O -> AMP + H+ + Diphosphate in the cytosol. Nucleoside triphosphate pyrophosphorylase (atp) (EC 3.6.1.8, 3.6.1.9), encoded by BWG_2516.
- GTP + H2O -> Inorganic triphosphate + Guanosine in the cytosol. Nucleoside triphosphate tripolyhydrolase, encoded by BWG_0153.
- ADP + Reduced thioredoxin -> dADP + Oxidized thioredoxin + H2O in the cytosol. ribonucleoside-diphosphate reductase (ADP) (EC 1.17.4.1), encoded by ((BWG_2007 and BWG_2008) and BWG_2346) or ((BWG_2007 and BWG_2008) and BWG_3464).
- dAMP + ATP <-> dADP + ADP in the cytosol. deoxyadenylate kinase (EC 2.7.4.11, 2.7.4.13, 2.7.4.3), encoded by BWG_0355.
- ATP + dADP <-> dATP + ADP in the cytosol. nucleoside-diphosphate kinase (ATP:dADP) (EC 2.7.4.6), encoded by BWG_0355 or BWG_2282.
- H+ + H2O + dATP -> Ammonium + dITP in the cytosol. dATP amine hydrolysis (spontaneous), spontaneous (no gene).
- H2O + dITP -> Phosphate + dIDP + H+ in the cytosol. nucleoside-triphosphatase (dITP), encoded by BWG_4086.
- H2O + dITP -> H+ + Diphosphate + dIMP in the cytosol. Nucleoside triphosphate pyrophosphorylase (ditp) (EC 3.6.1.-, 3.6.1.66), encoded by BWG_2676.
- H2O + dIMP -> Deoxyinosine + Phosphate in the cytosol. 5'-nucleotidase (dIMP), encoded by BWG_2065 or BWG_2480.
- H2O + dATP -> H+ + dAMP + Diphosphate in the cytosol. Nucleoside triphosphate pyrophosphorylase (datp) (EC 3.6.1.19, 3.6.1.9), encoded by BWG_2516 or BWG_1679.
- dAMP + H2O -> Deoxyadenosine + Phosphate in the cytosol. 5'-nucleotidase (dAMP) (EC 3.1.3.5, 3.1.3.89), encoded by BWG_2065 or BWG_2480.
- H+ + H2O + Deoxyadenosine -> Deoxyinosine + Ammonium in the cytosol. Deoxyadenosine deaminase (EC 3.5.4.4), encoded by BWG_1437.
- glutaredoxin (reduced) + ADP -> glutaredoxin (oxidized) + H2O + dADP in the cytosol. ribonucleoside-diphosphate reductase (ADP) (glutaredoxin), encoded by (BWG_0912 and (BWG_2418 and BWG_2419)) or (BWG_3301 and (BWG_2418 and BWG_2419)) or (BWG_1469 and (BWG_2418 and BWG_2419)) or (BWG_0702 and (BWG_2418 and BWG_2419)).
- GDP + Reduced thioredoxin -> dGDP + H2O + Oxidized thioredoxin in the cytosol. ribonucleoside-diphosphate reductase (GDP) (EC 1.17.4.1), encoded by ((BWG_2007 and BWG_2008) and BWG_3464) or ((BWG_2007 and BWG_2008) and BWG_2346).
- ATP + dGMP <-> dGDP + ADP in the cytosol. deoxyguanylate kinase (dGMP:ATP) (EC 2.7.4.12, 2.7.4.13, 2.7.4.8), encoded by BWG_3339.
- ATP + dGDP <-> dGTP + ADP in the cytosol. nucleoside-diphosphate kinase (ATP:dGDP) (EC 2.7.4.6), encoded by BWG_0355 or BWG_2282.
- dGTP + H2O -> dGMP + H+ + Diphosphate in the cytosol. Nucleoside triphosphate pyrophosphorylase (dgtp) (EC 3.6.1.-, 3.6.1.19, 3.6.1.9), encoded by BWG_0094 or BWG_2516.
- dGMP + H2O -> Phosphate + Deoxyguanosine in the cytosol. 5'-nucleotidase (dGMP) (EC 3.1.3.5, 3.1.3.89), encoded by BWG_2065 or BWG_2480.
- dGTP + H2O -> Inorganic triphosphate + Deoxyguanosine in the cytosol. Nucleoside triphosphate tripolyhydrolase (EC 3.1.5.1), encoded by BWG_0153.
- GDP + glutaredoxin (reduced) -> glutaredoxin (oxidized) + dGDP + H2O in the cytosol. ribonucleoside-diphosphate reductase (GDP) (glutaredoxin), encoded by (BWG_0702 and (BWG_2418 and BWG_2419)) or (BWG_3301 and (BWG_2418 and BWG_2419)) or (BWG_0912 and (BWG_2418 and BWG_2419)) or (BWG_1469 and (BWG_2418 and BWG_2419)).
- UDP + Reduced thioredoxin -> H2O + Oxidized thioredoxin + dUDP in the cytosol. ribonucleoside-diphosphate reductase (UDP) (EC 1.17.4.1), encoded by ((BWG_2007 and BWG_2008) and BWG_3464) or ((BWG_2007 and BWG_2008) and BWG_2346).
- glutaredoxin (reduced) + UDP -> glutaredoxin (oxidized) + H2O + dUDP in the cytosol. ribonucleoside-diphosphate reductase (UDP) (glutaredoxin), encoded by (BWG_0702 and (BWG_2418 and BWG_2419)) or (BWG_0912 and (BWG_2418 and BWG_2419)) or (BWG_3301 and (BWG_2418 and BWG_2419)) or (BWG_1469 and (BWG_2418 and BWG_2419)).
- 2 H+ + ATP + 2 Flavodoxin reduced -> 2 flavodoxin semi oxidized + H2O + dATP in the cytosol. ribonucleoside-triphosphate reductase (ATP) (flavodoxin), encoded by (BWG_0545 and BWG_3593 and BWG_3946 and BWG_3945) or (BWG_2620 and BWG_3593 and BWG_3946 and BWG_3945) or (BWG_0545 and BWG_3946) or (BWG_2620 and BWG_3946).
- GTP + 2 Flavodoxin reduced + 2 H+ -> dGTP + 2 flavodoxin semi oxidized + H2O in the cytosol. ribonucleoside-triphosphate reductase (GTP) (flavodoxin), encoded by (BWG_0545 and BWG_3593 and BWG_3946 and BWG_3945) or (BWG_2620 and BWG_3593 and BWG_3946 and BWG_3945) or (BWG_0545 and BWG_3946) or (BWG_2620 and BWG_3946).

Genes: BWG_3924, BWG_0863, BWG_1437, BWG_3356, BWG_0355, BWG_3485, BWG_3088, BWG_2747, BWG_0350, BWG_1779, BWG_0047, BWG_2615, BWG_1925, BWG_1856, BWG_0762, BWG_1855, BWG_3339, BWG_0946, BWG_1929, BWG_1928, BWG_1065, BWG_4074, BWG_4076, BWG_3331, BWG_2024, BWG_0358, BWG_2609, BWG_0220, BWG_0118, BWG_2592, BWG_2593, BWG_2594, BWG_0028, BWG_0862, BWG_1359, BWG_2282, BWG_0510, BWG_2065, BWG_2480, BWG_4065, BWG_0361, BWG_3769, BWG_0521, BWG_3876, BWG_4086, BWG_0832, BWG_0094, BWG_2516, BWG_2676, BWG_1572, BWG_1679, BWG_0153, BWG_1310, BWG_0864, BWG_2168, BWG_3509, BWG_0866, BWG_0861, BWG_2007, BWG_2008, BWG_2346, BWG_3464, BWG_0912, BWG_2418, BWG_2419, BWG_3301, BWG_1469, BWG_0702, BWG_0545, BWG_3593, BWG_3946, BWG_3945, BWG_2620, BWG_2562, BWG_0163, BWG_2262, BWG_0865